output_orthofinder_from_CFT073 (PaulineGHG/aucomana): biotin biosynthesis from 8-amino-7-oxononanoate III
Organism: an organism or community that the file does not name
3 reactions and 3 genes.

reaction | equation | compartment | EC | gene rule | PMID
RXN1ZN3-10: Putative dethiobiotin synthetase | (7R,8S)-8-amino-7-(carboxyamino)nonanoate + ATP → dethiobiotin + phosphate + ADP + H+ | cytosol | - | (UTI89_C0776) or (UTI89_C1780) | -
RXN-17472: Biotin synthase | S-adenosyl-L-methionine + a sulfurated + dethiobiotin + 2 a reduced [2Fe-2S] ferredoxin + H+ → an unsulfurated + 4,5-secobiotin + 5'-deoxyadenosine + L-methionine + 2 an oxidized [2Fe-2S] ferredoxin | cytosol | - | UTI89_C0773 | -
RXN-17473: Biotin synthase | S-adenosyl-L-methionine + 4,5-secobiotin → biotin + 5'-deoxyadenosine + L-methionine + H+ | cytosol | - | UTI89_C0773 | -

Genes: UTI89_C0773, UTI89_C0776, UTI89_C1780